Tryptophan metabolism in Streptococcus mutans TCI 177
Subsystem of AGORA2 Streptococcus mutans TCI 177, a genome-scale metabolic model of Streptococcus mutans TCI 177, version 2.01. It holds 15 reactions and 14 genes.

1. 5-Hydroxy-L-Tryptophan Decarboxy-Lyase (5HLTDL), EC 4.1.1.28
   5-hydroxy-L-tryptophan + H+ => CO2 + Serotonin  (cytosol)
   Genes: WP_002274006.1 or K9C_RS0103170

2. 5-Hydroxykynurenamine Decarboxy-Lyase (5HXKYNDCL), EC 4.1.1.28
   5-hydroxykynurenine + H+ => 5-Hydroxykynurenamine + CO2  (cytosol)
   Genes: K9C_RS0103170 or WP_002274006.1

3. Acetyl Coenzyme A C-Acetyltransferase (ACACT1r), EC 2.3.1.9
   2 Acetyl-CoA <=> Acetoacetyl-CoA + CoA  (cytosol)

4. anthranilate synthase (ANS), EC 4.1.3.27
   chorismate + L-glutamine => anthranilate + L-glutamate + H+ + Pyruvate  (cytosol)
   Genes: K9C_RS0102365 and K9C_RS0102370

5. anthranilate phosphoribosyltransferase (ANPRT), EC 2.4.2.18
   anthranilate + 5-Phospho-alpha-D-ribose 1-diphosphate => Diphosphate + N-(5-Phospho-D-ribosyl)anthranilate  (cytosol)
   Genes: K9C_RS0102375 or trpD [WP_002262053.1]

6. phosphoribosylanthranilate isomerase (PRAI), EC 5.3.1.24
   N-(5-Phospho-D-ribosyl)anthranilate <=> 1-(2-Carboxyphenylamino)-1-deoxy-D-ribulose 5-phosphate  (cytosol)
   Genes: K9C_RS0102385

7. indole-3-glycerol-phosphate synthase (IGPS), EC 4.1.1.48
   1-(2-Carboxyphenylamino)-1-deoxy-D-ribulose 5-phosphate + H+ => C-(3-Indolyl)-glycerol 3-phosphate + CO2 + H2O  (cytosol)
   Genes: K9C_RS0102380

8. tryptophan synthase (indoleglycerol phosphate) (TRPS1), EC 4.2.1.20
   C-(3-Indolyl)-glycerol 3-phosphate + L-serine => Glyceraldehyde 3-phosphate + H2O + L-tryptophan  (cytosol)
   Genes: K9C_RS0102390 and K9C_RS0102395

9. (1S,2R)-1-C-(indol-3-yl)glycerol 3-phosphate (TRPS3r), EC 4.2.1.20
   C-(3-Indolyl)-glycerol 3-phosphate <=> Glyceraldehyde 3-phosphate + Indole  (cytosol)
   Genes: K9C_RS0102390 and K9C_RS0102395

10. tryptophan synthase (indole) (TRPS2), EC 4.2.1.122, 4.2.1.20
   Indole + L-serine => H2O + L-tryptophan  (cytosol)
   Genes: K9C_RS0102390 and K9C_RS0102395

11. L-Tryptophan Decarboxy-Lyase (LTDCL), EC 4.1.1.28
   H+ + L-tryptophan => CO2 + Tryptamine  (cytosol)
   Genes: K9C_RS0103170 or WP_002274006.1

12. anthranilate synthase 2 (ANS2), EC 4.1.3.27
   chorismate + Ammonium => anthranilate + H2O + H+ + Pyruvate  (cytosol)
   Genes: K9C_RS0102370 and K9C_RS0102365

13. 5-(2-Formylethyl)-4,6-dihydroxypicolinate: NADP+ Oxidoreductase (FEDHPNTOR)
   5-(beta-Formylethyl)-4,6-dihydroxypicolinate + H2O + NADP+ <=> 5-(beta-Carboxyethyl)-4,6-dihydroxypicolinate + 2 H+ + NADPH  (cytosol)
   Genes: I6L88_RS04405 [WP_002263802.1] or K9C_RS0104390

14. 5-(2-Formylethyl)-4,6-dihydroxypicolinate: NAD+ Oxidoreductase (FEDHPOR)
   5-(beta-Formylethyl)-4,6-dihydroxypicolinate + H2O + NAD+ <=> 5-(beta-Carboxyethyl)-4,6-dihydroxypicolinate + 2 H+ + NADH  (cytosol)
   Genes: I6L88_RS04405 [WP_002263802.1] or K9C_RS0104390

15. 3-Hydroxy-L-glutamate 1-carboxy-lyase (HGLUCL)
   3-Hydroxy-L-glutamate + H+ <=> 4-Amino-3-hydroxybutanoate + CO2  (cytosol)
   Genes: K9C_RS0100560 or WP_019321131.1

Genes: WP_002274006.1, K9C_RS0103170, K9C_RS0102375, trpD, K9C_RS0102365, K9C_RS0102370, I6L88_RS04405, K9C_RS0104390, K9C_RS0100560, WP_019321131.1, K9C_RS0102380, K9C_RS0102385, K9C_RS0102390, K9C_RS0102395